A KEGG organism pathway
Organism: Diaphorobacter sp. JS3051 (Prokaryotes > Bacteria > Betaproteobacteria > Diaphorobacter)
Genes are placed on KEGG's reference pathway by orthology. The organism may not use every step.
Only part of this genome's gene assignments is listed here.

[Reaction sequence 1]
(1) D-Fructose 6-phosphate + D-Glyceraldehyde 3-phosphate <=> D-Erythrose 4-phosphate + D-Xylulose 5-phosphate (R01067, EC 2.2.1.1). Catalysed by transketolase: tkt (I3K84_14345).
(2) D-Erythrose 4-phosphate + D-Fructose 6-phosphate <=> Sedoheptulose 7-phosphate + D-Glyceraldehyde 3-phosphate. Sedoheptulose 7-phosphate + D-Glyceraldehyde 3-phosphate <=> D-Erythrose 4-phosphate + D-Fructose 6-phosphate (R08575, EC 2.2.1.2). Catalysed by transaldolase: tal (I3K84_09530).
(3) Sedoheptulose 7-phosphate + D-Glyceraldehyde 3-phosphate <=> D-Ribose 5-phosphate + D-Xylulose 5-phosphate (R01641, EC 2.2.1.1). Catalysed by transketolase: tkt.
(4) D-Xylulose 5-phosphate <=> D-Ribulose 5-phosphate. D-Ribulose 5-phosphate <=> D-Xylulose 5-phosphate (R01529, EC 5.1.3.1). Catalysed by ribulose-phosphate 3-epimerase: rpe (I3K84_11225).
(5) D-Ribulose 5-phosphate <=> D-Ribose 5-phosphate. D-Ribose 5-phosphate <=> D-Ribulose 5-phosphate (R01056, EC 5.3.1.6). Catalysed by ribose 5-phosphate isomerase A: rpiA (I3K84_03400).

[Reaction sequence 2 (genes listed for only part of it)]
(1) Oxaloacetate + Propanoyl-CoA <=> 2-Methylcitrate. 2-Methylcitrate + CoA <=> Propanoyl-CoA + Oxaloacetate + H2O (R00931, EC 2.3.3.5). Catalysed by 2-methylcitrate synthase: prpC (I3K84_02210).
(2) 2-Methylcitrate => 2-Methyl-trans-aconitate. 2-Methylcitrate <=> 2-Methyl-trans-aconitate + H2O (R11263, EC 4.2.1.117). Catalysed by 2-methylcitrate dehydratase (2-methyl-trans-aconitate forming): acnD (I3K84_02205).
(3) 2-Methyl-trans-aconitate <=> (Z)-But-2-ene-1,2,3-tricarboxylate (R11264, EC 5.3.3.-). Catalysed by 2-methylaconitate isomerase: prpF (I3K84_02200).
(4) (Z)-But-2-ene-1,2,3-tricarboxylate <=> (2S,3R)-3-Hydroxybutane-1,2,3-tricarboxylate. (2S,3R)-3-Hydroxybutane-1,2,3-tricarboxylate <=> (Z)-But-2-ene-1,2,3-tricarboxylate + H2O (R04425, EC 4.2.1.99). Catalysed by aconitate hydratase 2 / 2-methylisocitrate dehydratase: acnB (I3K84_01650).
(5) (2S,3R)-3-Hydroxybutane-1,2,3-tricarboxylate <=> Succinate. (2S,3R)-3-Hydroxybutane-1,2,3-tricarboxylate <=> Pyruvate + Succinate (R00409, EC 4.1.3.30). Catalysed by isocitrate/methylisocitrate lyase: aceA (I3K84_05650).
(6) Succinate <=> Fumarate. Quinone + Succinate <=> Hydroquinone + Fumarate (R02164, EC 1.3.5.1). Catalysed by succinate dehydrogenase cytochrome b subunit: sdhC (I3K84_01620); succinate dehydrogenase membrane anchor subunit: sdhD (I3K84_01615).
(7) Fumarate <=> (S)-Malate. (S)-Malate <=> Fumarate + H2O (R01082, EC 4.2.1.2). Catalysed by fumarate hydratase, class II: fumC (I3K84_17800).
(8) (S)-Malate => Oxaloacetate. Reaction R00342 or R00361.

[Reaction sequence 3 (genes listed for only part of it)]
(1) Glycerone phosphate <=> D-Glyceraldehyde 3-phosphate. Reaction R01015.
(2) D-Glyceraldehyde 3-phosphate <=> 3-Phospho-D-glyceroyl phosphate. D-Glyceraldehyde 3-phosphate + Orthophosphate + NAD+ <=> 3-Phospho-D-glyceroyl phosphate + NADH + H+ (R01061, EC 1.2.1.12). Catalysed by glyceraldehyde 3-phosphate dehydrogenase (phosphorylating): gap (I3K84_14340).
(3) 3-Phospho-D-glyceroyl phosphate <=> 3-Phospho-D-glycerate. Reaction R01512.
(4) 3-Phospho-D-glycerate <=> 2-Phospho-D-glycerate. 2-Phospho-D-glycerate <=> 3-Phospho-D-glycerate (R01518, EC 5.4.2.11). Catalysed by 2,3-bisphosphoglycerate-dependent phosphoglycerate mutase: gpmA (I3K84_08050).
(5) 2-Phospho-D-glycerate <=> Phosphoenolpyruvate. 2-Phospho-D-glycerate <=> Phosphoenolpyruvate + H2O (R00658, EC 4.2.1.11). Catalysed by enolase 1/2/3: eno (I3K84_17495).
(6) Phosphoenolpyruvate => Pyruvate. ATP + Pyruvate <=> ADP + Phosphoenolpyruvate (R00200, EC 2.7.1.40). Catalysed by pyruvate kinase: pyk (I3K84_14365).

[Reaction sequence 4]
(1) Glycine + Lipoylprotein <=> [Protein]-S8-aminomethyldihydrolipoyllysine + CO2 (R03425, EC 1.4.4.2). Catalysed by glycine cleavage system P protein (glycine dehydrogenase): gcvP (I3K84_00875).
(2) [Protein]-S8-aminomethyldihydrolipoyllysine + Tetrahydrofolate <=> Dihydrolipoylprotein + 5,10-Methylenetetrahydrofolate + Ammonia (R04125, EC 2.1.2.10). Catalysed by glycine cleavage system T protein (aminomethyltransferase): gcvT (I3K84_00885).
(3) Dihydrolipoylprotein => Lipoylprotein. Dihydrolipoylprotein + NAD+ <=> Lipoylprotein + NADH + H+ (R03815, EC 1.8.1.4). Catalysed by dihydrolipoyl dehydrogenase: lpdA (I3K84_03440).
(4) From the substrate of step 2: Glycine + Tetrahydrofolate => Ammonia + 5,10-Methylenetetrahydrofolate. Glycine + Tetrahydrofolate + NAD+ <=> 5,10-Methylenetetrahydrofolate + Ammonia + CO2 + NADH + H+ (R01221, EC 1.4.1.27). Catalysed by glycine cleavage system P protein (glycine dehydrogenase): gcvP; dihydrolipoyl dehydrogenase: lpdA; glycine cleavage system T protein (aminomethyltransferase): gcvT; glycine cleavage system H protein: gcvH (I3K84_00880).

[Reaction sequence 5 (genes listed for only part of it)]
(1) Oxaloacetate + Acetyl-CoA <=> Citrate. Citrate + CoA <=> Acetyl-CoA + H2O + Oxaloacetate (R00351, EC 2.3.3.5). Catalysed by 2-methylcitrate synthase: prpC.
(2) Citrate => Isocitrate. Citrate <=> cis-Aconitate + H2O (R01325, EC 4.2.1.3). Catalysed by aconitate hydratase 2 / 2-methylisocitrate dehydratase: acnB. Then: Isocitrate <=> cis-Aconitate + H2O (R01900, EC 4.2.1.3). Catalysed by aconitate hydratase 2 / 2-methylisocitrate dehydratase: acnB. Alternatively: Citrate <=> Isocitrate (R01324, EC 4.2.1.3). Catalysed by aconitate hydratase 2 / 2-methylisocitrate dehydratase: acnB.
(3) Isocitrate => 2-Oxoglutarate. Reaction R01899 then R00268 or R00267 or R00709.

[Reaction sequence 6 (genes listed for only part of it)]
(1) beta-D-Glucose 6-phosphate => D-Glucono-1,5-lactone 6-phosphate. beta-D-Glucose 6-phosphate + NADP+ <=> D-Glucono-1,5-lactone 6-phosphate + NADPH + H+ (R02736, EC 1.1.1.363, 1.1.1.49). Catalysed by glucose-6-phosphate 1-dehydrogenase: zwf (I3K84_09535). Alternatively: beta-D-Glucose 6-phosphate + NAD+ <=> D-Glucono-1,5-lactone 6-phosphate + NADH + H+ (R10907, EC 1.1.1.363). Catalysed by glucose-6-phosphate 1-dehydrogenase: zwf.
(2) D-Glucono-1,5-lactone 6-phosphate => 6-Phospho-D-gluconate. Reaction R02035.
(3) 6-Phospho-D-gluconate => D-Ribulose 5-phosphate. Reaction R01528 or R10221.
(4) D-Ribulose 5-phosphate <=> D-Xylulose 5-phosphate. Reaction R01529 (rpe), as in step 4 of reaction sequence 1.
(5) From the product of step 3: D-Ribulose 5-phosphate <=> D-Ribose 5-phosphate. Reaction R01056 (rpiA), as in step 5 of reaction sequence 1.
(6) D-Ribose 5-phosphate + D-Xylulose 5-phosphate <=> Sedoheptulose 7-phosphate + D-Glyceraldehyde 3-phosphate. Reaction R01641 (tkt), as in step 3 of reaction sequence 1.
(7) Sedoheptulose 7-phosphate + D-Glyceraldehyde 3-phosphate <=> D-Erythrose 4-phosphate + D-Fructose 6-phosphate. Reaction R08575 (tal), as in step 2 of reaction sequence 1.
(8) D-Erythrose 4-phosphate + D-Xylulose 5-phosphate <=> D-Fructose 6-phosphate + D-Glyceraldehyde 3-phosphate. Reaction R01067 (tkt), as in step 1 of reaction sequence 1.
(9) D-Fructose 6-phosphate <=> alpha-D-Glucose 6-phosphate. alpha-D-Glucose 6-phosphate <=> D-Fructose 6-phosphate (R13199, EC 5.3.1.9). Catalysed by glucose-6-phosphate isomerase: pgi (I3K84_09525).
(10) alpha-D-Glucose 6-phosphate <=> beta-D-Glucose 6-phosphate (R02739, EC 5.3.1.9). Catalysed by glucose-6-phosphate isomerase: pgi.

[Reaction sequence 7 (genes listed for only part of it)]
(1) 3-Phospho-D-glycerate => 3-Phosphonooxypyruvate. Reaction R01513.
(2) 3-Phosphonooxypyruvate => O-Phospho-L-serine. O-Phospho-L-serine + 2-Oxoglutarate <=> 3-Phosphonooxypyruvate + L-Glutamate (R04173, EC 2.6.1.52). Catalysed by phosphoserine aminotransferase: serC (I3K84_05920).
(3) O-Phospho-L-serine => L-Serine. O-Phospho-L-serine + H2O <=> L-Serine + Orthophosphate (R00582, EC 3.1.3.3). Catalysed by phosphoserine phosphatase: serB (I3K84_19835).

[Further reactions]
Acetyl-CoA => Malonyl-CoA. ATP + Acetyl-CoA + HCO3- <=> ADP + Orthophosphate + Malonyl-CoA (R00742, EC 6.4.1.2). Catalysed by acetyl-CoA carboxylase, biotin carboxylase subunit: accC (I3K84_16400); acetyl-CoA carboxylase biotin carboxyl carrier protein: I3K84_16395.
(R)-Methylmalonyl-CoA <=> Succinyl-CoA (R00833, EC 5.4.99.2). Catalysed by methylmalonyl-CoA mutase: scpA (I3K84_03730).
(S)-3-Hydroxybutanoyl-CoA <=> Acetoacetyl-CoA. (S)-3-Hydroxybutanoyl-CoA + NAD+ <=> Acetoacetyl-CoA + NADH + H+ (R01975, EC 1.1.1.35). Catalysed by 3-hydroxyacyl-CoA dehydrogenase: I3K84_15535.
Acetoacetyl-CoA <=> Acetyl-CoA. 2 Acetyl-CoA <=> CoA + Acetoacetyl-CoA (R00238, EC 2.3.1.9). Catalysed by acetyl-CoA C-acetyltransferase: I3K84_15340.
Phosphoenolpyruvate => Oxaloacetate. Orthophosphate + Oxaloacetate <=> H2O + Phosphoenolpyruvate + CO2 (R00345, EC 4.1.1.31). Catalysed by phosphoenolpyruvate carboxylase: ppc (I3K84_00560).
Succinate <=> Succinyl-CoA. ATP + Succinate + CoA <=> ADP + Orthophosphate + Succinyl-CoA (R00405, EC 6.2.1.5). Catalysed by succinyl-CoA synthetase alpha subunit: sucD (I3K84_13875); succinyl-CoA synthetase beta subunit: sucC (I3K84_13870).
Acetate => Acetyl-CoA. ATP + Acetate + CoA <=> AMP + Diphosphate + Acetyl-CoA (R00235, EC 6.2.1.1). Catalysed by acetyl-CoA synthetase: acs (I3K84_17840).
10-Formyltetrahydrofolate => 5,10-Methenyltetrahydrofolate. 5,10-Methenyltetrahydrofolate + H2O <=> 10-Formyltetrahydrofolate + H+ (R01655, EC 3.5.4.9). Catalysed by methylenetetrahydrofolate dehydrogenase (NADP+) / methenyltetrahydrofolate cyclohydrolase: folD (I3K84_03415).
5,10-Methenyltetrahydrofolate => 5,10-Methylenetetrahydrofolate. 5,10-Methylenetetrahydrofolate + NADP+ <=> 5,10-Methenyltetrahydrofolate + NADPH (R01220, EC 1.5.1.5). Catalysed by methylenetetrahydrofolate dehydrogenase (NADP+) / methenyltetrahydrofolate cyclohydrolase: folD.
5,10-Methylenetetrahydrofolate => 5-Methyltetrahydrofolate. 5-Methyltetrahydrofolate + NAD+ <=> 5,10-Methylenetetrahydrofolate + NADH + H+ (R07168, EC 1.5.1.54). Catalysed by methylenetetrahydrofolate reductase (NADH): metF (I3K84_09925).
2-Dehydro-3-deoxy-6-phospho-D-gluconate <=> D-Glyceraldehyde 3-phosphate + Pyruvate (R05605, EC 4.1.2.14). Catalysed by 2-dehydro-3-deoxyphosphogluconate aldolase / (4S)-4-hydroxy-2-oxoglutarate aldolase: eda (I3K84_03690).
L-Serine => O-Acetyl-L-serine. L-Serine + Acetyl-CoA <=> O-Acetyl-L-serine + CoA (R00586, EC 2.3.1.30). Catalysed by serine O-acetyltransferase: cysE (I3K84_17750).
D-Ribose 5-phosphate <=> 5-Phospho-alpha-D-ribose 1-diphosphate. ATP + D-Ribose 5-phosphate <=> AMP + 5-Phospho-alpha-D-ribose 1-diphosphate (R01049, EC 2.7.6.1). Catalysed by ribose-phosphate pyrophosphokinase: I3K84_08570.
Isocitrate => Glyoxylate. Isocitrate <=> Succinate + Glyoxylate (R00479, EC 4.1.3.1). Catalysed by isocitrate/methylisocitrate lyase: aceA.
Pyruvate => Acetyl-CoA. Pyruvate + CoA + NAD+ <=> Acetyl-CoA + CO2 + NADH + H+ (R00209, EC 1.2.1.104). Catalysed by pyruvate dehydrogenase E1 component: mdeB (I3K84_02115), aceE (I3K84_03430); dihydrolipoyl dehydrogenase: lpdA; pyruvate dehydrogenase E2 component (dihydrolipoyllysine-residue acetyltransferase): aceF (I3K84_03435).
2-Oxoglutarate => Succinyl-CoA. 2-Oxoglutarate + CoA + NAD+ <=> Succinyl-CoA + CO2 + NADH + H+ (R08549, EC 1.2.1.105). Catalysed by dihydrolipoyl dehydrogenase: lpdA; 2-oxoglutarate dehydrogenase E2 component (dihydrolipoamide succinyltransferase): odhB (I3K84_03055).
alpha-D-Glucose 6-phosphate <=> beta-D-Fructose 6-phosphate (R02740, EC 5.3.1.9). Catalysed by glucose-6-phosphate isomerase: pgi.
Formaldehyde => Formate. S-Formylglutathione + H2O <=> Formate + Glutathione (R00527, EC 3.1.2.12). Catalysed by S-formylglutathione hydrolase: fghA (I3K84_01580).

This pathway is Carbon metabolism - Diaphorobacter sp. JS3051.
KEGG pathway dis01200
Class: Pathway map

[Modules complete in this genome]
Cysteine biosynthesis, serine => cysteine (M00021)
Citrate cycle, first carbon oxidation, oxaloacetate => 2-oxoglutarate (M00010)
Citrate cycle, second carbon oxidation, 2-oxoglutarate => oxaloacetate (M00011)
Glyoxylate cycle (M00012)
Glycolysis, core module involving three-carbon compounds (M00002)
PRPP biosynthesis, ribose-5P => PRPP (M00005)
Glycolysis (Embden-Meyerhof pathway), glucose => pyruvate (M00001)
Pentose phosphate pathway, non-oxidative phase, fructose-6P => ribose-5P (M00007)
Glycine cleavage system (M00621)
Pyruvate oxidation, pyruvate => acetyl-CoA (M00307)
Methylcitrate cycle (M00982)
